Organism: Escherichia coli
Category: Metabolic

Description
Phospholipids are membrane components in E. coli. The major phospholipids of E. coli are phosphatidylethanolamine, phosphatidylglycerol and cardiolipin. All phospholipids contain sn-glycerol-3-phosphate esterified with fatty acids at the sn-1 and sn-2 positions. The reaction starts from a glycerone phosphate (dihydroxyacetone phosphate) produced in glycolysis. The glycerone phosphate is transformed to a sn-glycerol 3-phosphate (glycerol 3 phosphate) by NADPH driven glycerol-3-phosphate dehydrogenase. Sn-glycerol 3-phosphate is transformed to a 1-acyl-sn-glycerol 3-phosphate(1-oleyl-2-lyso-phosphatidate , 1-palmitoylglycerol 3-phosphate , 1-stearoyl-sn-glycerol 3-phosphate). This can be achieve by a sn-glycerol-3-phosphate 1-0-acyltransferase that interacts either with a long-chain acyl-CoA or with an acyl-[acp]. The 1-acyl-sn-glycerol 3-phosphate is transformed into a 1,2-diacyl-sn-glycerol 3-phosphate through a 1-acylglycerol-3-phosphate O-acyltransferase. This compound is then converted into a CPD-diacylglycerol through a CTP (phosphatidate cytididyltransferase. CPD-diacylglycerol can be transformed either to a L-1-phosphatidylserine or a L-1-phosphatidylglycerol-phosphate through a phosphatidylserine synthase or a phosphatidylglycerophosphate synthase respectively. The L-1-phosphatidylserine transforms into L-1-phosphatidylethanolamine through a phosphatidylserine decarboxylase, o the other hand L-1-phosphatidylglycerol-phosphate gets transformed into a L-1-phosphatidyl-glycerol through a phosphatidylglycerophosphatase. These 2 products combines produce a cardiolipin and a ethanolamine. The L-1 phosphatidyl-glycerol can also interact with cardiolipin synthase resulting in a glycerol and a cardiolipin.

References
PMID 26443744

Pathway: Phospholipid Biosynthesis CL(10:0/15:1(9Z)/18:1(11Z)/27:1(11Z)) (PW756697)